One subsystem of SRR9222460.asm1 (Gibbons-Lab/2021_microbiome_course_data), a genome-scale metabolic model of an organism or community that the file does not name: 8 reactions and 2 genes.
The model file names no subsystems; reactions are grouped by the subsystem or pathway that their identifiers have in BiGG, VMH, KEGG or MetaCyc, so a group may be only a fragment of its pathway.

1. D Amino acid dehydrogenase  val D
   FAD + H2O + D Valine + 2 H+ → 3-Methyl-2-oxobutanoate + FADH2 + Ammonium  (cytosol)
   Genes: k141_25_15

2. D Amino acid dehydrogenase  arg D
   D-Arginine + FAD + H2O → 2-Oxoarginine + FADH2 + Ammonium  (cytosol)
   Genes: k141_25_15

3. D Amino acid dehydrogenase  orn D
   FAD + H2O + D-Ornithine → 5-Amino-2-oxopentanoate + FADH2 + Ammonium  (cytosol)
   Genes: k141_25_15

4. D Amino acid dehydrogenase  pro D
   FAD + D-Proline → 1-Pyrroline-2-carboxylate + FADH2  (cytosol)
   Genes: k141_25_15

5. Delta1 piperideine 2 carboxylate reductase
   1-Pyrroline-2-carboxylate + 2 H+ + NADPH → NADP+ + L-Proline  (cytosol)

6. Cysteine racemase
   L-Cysteine ⇌ D-Cysteine  (cytosol)
   Genes: k141_109_85

7. Methionine racemase
   L-Methionine ⇌ D-Methionine  (cytosol)
   Genes: k141_109_85

8. D Amino acid dehydrogenase  D met
   FAD + H2O + D-Methionine → 2-keto-4-methylthiobutyrate + FADH2 + Ammonium  (cytosol)
   Genes: k141_25_15

Subsystem: Alternate Carbon and Nitrogen source, D Amino acids Metabolism